One subsystem of The Consensus Genome-Scale Metabolic Model of Yeast (SysBioChalmers/overflow), a genome-scale metabolic model of Saccharomyces cerevisiae S288C: 9 reactions and 4 genes.

1. itaconate-CoA ligase (ADP-forming), EC 6.2.1.5
   0.221566 prot_P53312 [cytoplasm] + 0.165495 prot_P53598 [cytoplasm] + ATP [mitochondrion] + coenzyme A [mitochondrion] + itaconate [mitochondrion] → ADP [mitochondrion] + itaconyl-CoA [mitochondrion] + phosphate [mitochondrion]
   Genes: LSC2 and LSC1
   Evidence: PMID 9874242

2. itaconate-CoA ligase (ADP-forming) (reversible), EC 6.2.1.5
   0.592184 prot_P53312 [cytoplasm] + 0.442323 prot_P53598 [cytoplasm] + ADP [mitochondrion] + itaconyl-CoA [mitochondrion] + phosphate [mitochondrion] → ATP [mitochondrion] + coenzyme A [mitochondrion] + itaconate [mitochondrion]
   Genes: LSC2 and LSC1
   Evidence: PMID 9874242

3. spontaneous cis-aconitate(3-) to trans-aconitate
   1.1329 prot_standard [cytoplasm] + cis-aconitate [mitochondrion] → trans-aconitate [mitochondrion]
   Evidence: PMID 11329290

4. spontaneous cis-aconitate(3-) to trans-aconitate (reversible)
   1.1329 prot_standard [cytoplasm] + trans-aconitate [mitochondrion] → cis-aconitate [mitochondrion]
   Evidence: PMID 11329290

5. spontaneous cis-aconitate(3-) to trans-aconitate
   1.1329 prot_standard + cis-aconitate → trans-aconitate  (cytoplasm)
   Evidence: PMID 11329290

6. spontaneous cis-aconitate(3-) to trans-aconitate (reversible)
   1.1329 prot_standard + trans-aconitate → cis-aconitate  (cytoplasm)
   Evidence: PMID 11329290

7. trans-aconitate 3-methyltransferase, EC 2.1.1.145
   147.172 prot_P32643 + S-adenosyl-L-methionine + trans-aconitate → (2E)-3-(methoxycarbonyl)pent-2-enedioic acid + S-adenosyl-L-homocysteine  (cytoplasm)
   Genes: TMT1
   Evidence: PMID 15147181

8. 4-hydroxy-4-methyl-2-oxoglutarate pyruvate-lyase (pyruvate-forming), EC 4.1.3.17, 4.1.1.3
   257.277 prot_P40011 + 4-hydroxy-4-methyl-2-oxoglutarate → 2 pyruvate  (cytoplasm)
   Genes: YER010C
   Note: added after new annotation (PR #142)

9. 4-hydroxy-4-methyl-2-oxoglutarate pyruvate-lyase (pyruvate-forming) (reversible), EC 4.1.3.17, 4.1.1.3
   257.277 prot_P40011 + 2 pyruvate → 4-hydroxy-4-methyl-2-oxoglutarate  (cytoplasm)
   Genes: YER010C
   Note: added after new annotation (PR #142)

Genes: LSC2, LSC1, TMT1, YER010C

Subsystem: C5-branched dibasic acid metabolism